ecModel_batch (SysBioChalmers/EnzymeConstrained_humanModels): Transport reactions (part 14 of 25)
Organism: Homo sapiens
5659 reactions and 572 genes.

- ADP [mitochondria] + dTTP [cytosol] → ADP [cytosol] + dTTP [mitochondria]. HMR_7834, encoded by SLC25A19.
- ADP [mitochondria] + dCTP [cytosol] → ADP [cytosol] + dCTP [mitochondria]. HMR_7845, encoded by SLC25A19.
- ATP [mitochondria] + dCTP [cytosol] → ATP [cytosol] + dCTP [mitochondria]. HMR_7846, encoded by SLC25A19.
- N-acetyl-L-aspartate [mitochondria] → N-acetyl-L-aspartate [cytosol]. HMR_8627, no gene assigned.
- (15Z)-tetracosenoyl-CoA [cytosol] → (15Z)-tetracosenoyl-CoA [peroxisome]. HMR_3020, encoded by ABCD1.
- hexacosenoyl-CoA [cytosol] → hexacosenoyl-CoA [peroxisome]. HMR 3023, encoded by ABCD1.
- AMP [peroxisome] + ATP [cytosol] → AMP [cytosol] + ATP [peroxisome]. HMR_3473, encoded by SLC25A17.
- glycolate [cytosol] → glycolate [peroxisome]. HMR_7705, no gene assigned.
- SAM [cytosol] → SAM [nucleus]. HMR_7765, no gene assigned.
- SAH [cytosol] → SAH [nucleus]. HMR_7767, no gene assigned.
- GTP [cytosol] → GTP [nucleus]. HMR_7792, no gene assigned.
- N6,N6,N6-trimethyl-L-lysine [nucleus] → N6,N6,N6-trimethyl-L-lysine [endoplasmic reticulum]. HMR_8028, no gene assigned.
- chitobiose [extracellular] → chitobiose [lysosome]. HMR_3987, no gene assigned.
- Pi [lysosome] → Pi [cytosol]. HMR_5047, encoded by SLC25A19.
- arginine [lysosome] → arginine [cytosol]. HMR_5048, encoded by SLC36A1.
- asparagine [lysosome] → asparagine [cytosol]. HMR_5049, encoded by SLC36A1.
- aspartate [lysosome] → aspartate [cytosol]. HMR_5050, encoded by SLC36A1.
- cysteine [lysosome] → cysteine [cytosol]. HMR_5051, encoded by SLC36A1.
- glutamine [lysosome] → glutamine [cytosol]. HMR_5052, encoded by SLC36A1.
- histidine [lysosome] → histidine [cytosol]. HMR_5054, encoded by SLC36A1.
- leucine [lysosome] → leucine [cytosol]. HMR_5055, encoded by SLC36A1.
- lysine [lysosome] → lysine [cytosol]. HMR_5056, encoded by SLC36A1.
- methionine [lysosome] → methionine [cytosol]. HMR_5057, encoded by SLC36A1.
- phenylalanine [lysosome] → phenylalanine [cytosol]. HMR_5058, encoded by SLC36A1.
- serine [lysosome] → serine [cytosol]. HMR_5060, encoded by SLC36A1.
- tryptophan [lysosome] → tryptophan [cytosol]. HMR_5061, encoded by SLC36A1.
- tyrosine [lysosome] → tyrosine [cytosol]. HMR_5062, encoded by OCA2 or SLC36A1.
- valine [lysosome] → valine [cytosol]. HMR_5063, encoded by SLC36A1.
- isoleucine [lysosome] → isoleucine [cytosol]. HMR_5065, encoded by SLC36A1.
- threonine [lysosome] → threonine [cytosol]. HMR_5066, encoded by SLC36A1.
- glutamate [lysosome] → glutamate [cytosol]. HMR_5067, encoded by SLC36A1.
- GM2A [cytosol] → GM2A [lysosome]. HMR_5226, no gene assigned.
- heparan sulfate proteoglycan [extracellular] → heparan sulfate proteoglycan [lysosome]. HMR_7224, no gene assigned.
- keratan sulfate I [extracellular] → keratan sulfate I [lysosome]. HMR_7374, no gene assigned.
- keratan sulfate II (core 2-linked) [extracellular] → keratan sulfate II (core 2-linked) [lysosome]. HMR_7454, no gene assigned.
- keratan sulfate II (core 4-linked) [extracellular] → keratan sulfate II (core 4-linked) [lysosome]. HMR_7483, no gene assigned.
- chondroitin sulfate B - dermatan sulfate (IdoA2S-GalNAc4S) proteoglycan [extracellular] → chondroitin sulfate B - dermatan sulfate (IdoA2S-GalNAc4S) proteoglycan [lysosome]. HMR_7512, no gene assigned.
- chondroitin sulfate C (GalNAc6S-GlcA) proteoglycan [extracellular] → chondroitin sulfate C (GalNAc6S-GlcA) proteoglycan [lysosome]. HMR_7524, no gene assigned.
- chondroitin sulfate D (GlcNAc6S-GlcA2S) proteoglycan [extracellular] → chondroitin sulfate D (GlcNAc6S-GlcA2S) proteoglycan [lysosome]. HMR_7540, no gene assigned.
- chondroitin sulfate E (GalNAc4,6diS-GlcA) proteoglycan [extracellular] → chondroitin sulfate E (GalNAc4,6diS-GlcA) proteoglycan [lysosome]. HMR_7556, no gene assigned.
- PA6 [extracellular] → PA6 [lysosome]. HMR_7581, no gene assigned.
- n2m2nmasn [extracellular] → n2m2nmasn [lysosome]. HMR_7584, no gene assigned.
- AMP [cytosol] → AMP [lysosome]. HMR 7711, no gene assigned.
- CMP [cytosol] → CMP [lysosome]. HMR 7720, no gene assigned.
- CoA [cytosol] → CoA [lysosome]. HMR_7730, no gene assigned.
- H2O2 [cytosol] → H2O2 [lysosome]. HMR_7762, no gene assigned.
- ATP [cytosol] + 4 H+ [cytosol] + H2O [cytosol] → ADP [cytosol] + 4 H+ [lysosome] + Pi [cytosol]. HMR_7799, encoded by ATP6V0A1 or ATP6V1H or ATP6AP1 or ATP6V0A4 or TCIRG1 or ATP6V0B or ATP6V0D2 or ATP6V0D1 or ATP6V0A2 or ATP6V0C.
- 10-formyl-THF-glu(7) [cytosol] → 10-formyl-THF-glu(7) [lysosome]. HMR_7924, no gene assigned.
- heptaglutamyl-folate(DHF) [cytosol] → heptaglutamyl-folate(DHF) [lysosome]. HMR_8125, no gene assigned.
- heptaglutamyl-folate(THF) [cytosol] → heptaglutamyl-folate(THF) [lysosome]. HMR_8127, no gene assigned.
- CDP-diacylglycerol-LD-PI pool [lysosome] → CDP-diacylglycerol-LD-PI pool [endoplasmic reticulum]. HMR_0612, no gene assigned.
- PE-LD pool [lysosome] → PE-LD pool [endoplasmic reticulum]. HMR_5252, no gene assigned.
- 2 PE-LD pool [endoplasmic reticulum] → 2 PE-LD pool [cytosol]. Transport of Lysophosphatidylethanolamine (reversible), encoded by FABP1.
- 2 PE-LD pool [cytosol] → 2 PE-LD pool [endoplasmic reticulum]. Transport of Lysophosphatidylethanolamine, encoded by FABP1.
- PE-LD pool [cytosol] → PE-LD pool [extracellular]. Phosphatidylethanolamine Transport (reversible) (EC 2.3.1.12), no gene assigned.
- PE-LD pool [extracellular] → PE-LD pool [cytosol]. Phosphatidylethanolamine Transport (EC 2.3.1.12), no gene assigned.
- ATP + H2O + PE-LD pool → pmet_PEFLIPm in the cytosol. Phosphatidylethanolamine Flippase (arm), encoded by ATP8A1 or ATP10A.
- 2.1786e-06 prot_Q9Y2Q0 [extracellular] + pmet_PEFLIPm [cytosol] → ADP [cytosol] + H+ [cytosol] + PE-LD pool [mitochondria] + Pi [cytosol]. Phosphatidylethanolamine Flippase (No1), encoded by ATP8A1.
- 2.1786e-06 prot_O60312 [extracellular] + pmet_PEFLIPm [cytosol] → ADP [cytosol] + H+ [cytosol] + PE-LD pool [mitochondria] + Pi [cytosol]. Phosphatidylethanolamine Flippase (No2), encoded by ATP10A.
- ATP [cytosol] + H2O [cytosol] + PE-LD pool [extracellular] → pmet_PEFLIP [cytosol]. Phosphatidylethanolamine Flippase (arm), encoded by ABCB4 or ATP8A1 or ATP10A.
- 9.4162e-05 prot_P21439 [extracellular] + pmet_PEFLIP [cytosol] → ADP [cytosol] + H+ [cytosol] + PE-LD pool [cytosol] + Pi [cytosol]. Phosphatidylethanolamine Flippase (No1), encoded by ABCB4.
- pmet_PEFLIP [cytosol] + 2.1786e-06 prot_Q9Y2Q0 [extracellular] → ADP [cytosol] + H+ [cytosol] + PE-LD pool [cytosol] + Pi [cytosol]. Phosphatidylethanolamine Flippase (No2), encoded by ATP8A1.
- 2.1786e-06 prot_O60312 [extracellular] + pmet_PEFLIP [cytosol] → ADP [cytosol] + H+ [cytosol] + PE-LD pool [cytosol] + Pi [cytosol]. Phosphatidylethanolamine Flippase (No3), encoded by ATP10A.
- Xyl-L-Ser [endoplasmic reticulum] → Xyl-L-Ser [Golgi apparatus]. HMR_7201, no gene assigned.
- GDP [cytosol] + H+ [cytosol] → GDP [Golgi apparatus] + H+ [Golgi apparatus]. HMR_7743, encoded by KPNA6 or XPO7 or XPO6.
- (alpha-D-mannosyl)8-beta-D-mannosyl-diacetylchitobiosyl-L-asparagine (protein) [endoplasmic reticulum] → (alpha-D-mannosyl)8-beta-D-mannosyl-diacetylchitobiosyl-L-asparagine (protein) [Golgi apparatus]. HMR_7307, no gene assigned.
- 5(S)-HETE [cytosol] → 5(S)-HETE [endoplasmic reticulum]. HMR 0966, no gene assigned.
- 10,11-dihydro-LTB4-CoA [cytosol] → 10,11-dihydro-LTB4-CoA [endoplasmic reticulum]. HMR_1269, no gene assigned.
- H+ [cytosol] + Pi [cytosol] → H+ [endoplasmic reticulum] + Pi [endoplasmic reticulum]. HMR_5342, encoded by SLC17A7 or SLC17A3.
- Na+ [cytosol] + Pi [cytosol] → Na+ [endoplasmic reticulum] + Pi [endoplasmic reticulum]. HMR_6387, no gene assigned.
- dolichyl-phosphate-D-mannose [cytosol] → dolichyl-phosphate-D-mannose [endoplasmic reticulum]. HMR_7272, no gene assigned.
- G00006 [cytosol] → G00006 [endoplasmic reticulum]. HMR_7273, no gene assigned.
- FADH2 [cytosol] → FADH2 [endoplasmic reticulum]. HMR_7789, no gene assigned.
- 5-hydroxy-L-tryptophan [cytosol] + ATP [cytosol] + H2O [cytosol] → 5-hydroxy-L-tryptophan [extracellular] + ADP [cytosol] + H+ [cytosol] + Pi [cytosol]. 5-Hydroxy-L-Tryptophan Secretion via Secretory Vesicle (ATP Driven) (EC 1.13.11.52), encoded by SLC18A1 or SLC18A2.
- ATP [cytosol] + biotin [extracellular] + H2O [cytosol] + Na+ [extracellular] → ADP [cytosol] + biotin [cytosol] + H+ [cytosol] + Na+ [cytosol] + Pi [cytosol]. Biotin Transport via Sodium Symport, encoded by SLC5A6.
- biotin [extracellular] + H+ [cytosol] → biotin [cytosol] + H+ [extracellular]. Biotin Uptake (Antiport), encoded by SLC19A3.
- ATP [cytosol] + H2O [cytosol] + lipoic acid [extracellular] + Na+ [extracellular] → ADP [cytosol] + H+ [cytosol] + lipoic acid [cytosol] + Na+ [cytosol] + Pi [cytosol]. Transport of Lipoate  via Sodium Symport, encoded by SLC5A6.
- Na+ [extracellular] → Na+ [cytosol]. Sodium Transport (Uniport), encoded by SLC5A1 or SLC5A5 or SLC5A3.
- Na+ [cytosol] + NH4+ [extracellular] → Na+ [extracellular] + NH4+ [cytosol]. Sodium/Ammonium Proton Antiporter, encoded by SLC9A3 or SLC9A1 or SLC9A2.
- H+ [extracellular] + NH4+ [cytosol] → H+ [cytosol] + NH4+ [extracellular]. Transport of Ammonium ion via Proton Antiport (EC 2.7.4.6), encoded by RHAG or RHBG.
- Pi [endoplasmic reticulum] → Pi [cytosol]. Phosphate Transport, Endoplasmic Reticulum, encoded by SLC37A4.
- ATP [cytosol] + H2O [cytosol] + Na+ [extracellular] + pantothenate [extracellular] → ADP [cytosol] + H+ [cytosol] + Na+ [cytosol] + pantothenate [cytosol] + Pi [cytosol]. Pantothenate Sodium Symporter Ii, encoded by SLC5A6.
- 2 H2O [mitochondria] + thiamin-PP [cytosol] → 2 H2O [cytosol] + thiamin-PP [mitochondria]. Thiamine Diphosphate Transport in via Anion Antiport, Mitochondria, no gene assigned.
- 3 H2O [extracellular] + thiamin-PPP [cytosol] → 3 H2O [cytosol] + thiamin-PPP [extracellular]. Thiamine Triphosphate Transport in via Anion Antiport, encoded by SLC19A1.
- ATP [endoplasmic reticulum] + bilirubin-bisglucuronoside [endoplasmic reticulum] + H2O [endoplasmic reticulum] → ADP [endoplasmic reticulum] + bilirubin-bisglucuronoside [extracellular] + H+ [endoplasmic reticulum] + Pi [endoplasmic reticulum]. ATP-Binding Cassette (ABC) Tcdb:3.A.1.208.9 (EC 1.14.13.70), encoded by ABCC3.
- ATP [endoplasmic reticulum] + cholesterol [endoplasmic reticulum] + H2O [endoplasmic reticulum] → ADP [endoplasmic reticulum] + cholesterol [extracellular] + H+ [endoplasmic reticulum] + Pi [endoplasmic reticulum]. ATP-Binding Cassette (ABC) Tcdb:3.A.1.204.5, encoded by ABCG5 or ABCG8.
- cholesterol [extracellular] → cholesterol [cytosol]. (reversible), encoded by NPC1L1.
- cholesterol [cytosol] → cholesterol [extracellular]. HMR_0018, encoded by NPC1L1.
- ATP [cytosol] + cholesterol [cytosol] + H2O [cytosol] → ADP [cytosol] + cholesterol [extracellular] + Pi [cytosol]. HMR_1911, encoded by ABCG5 or ABCG8 or ABCG1 or ABCA1.
- cholesterol [cytosol] → cholesterol [lysosome]. HMR_1917, encoded by HDLBP or NPC1.
- cholesterol [lysosome] → cholesterol [mitochondria]. HMR_5046, encoded by STARD3.
- cholesterol [mitochondria] → cholesterol [lysosome]. (reversible), encoded by STARD3.
- cholesterol [lysosome] → cholesterol [cytosol]. (reversible), encoded by HDLBP or NPC1.
- cholesterol [cytosol] → cholesterol [Golgi apparatus]. HMR 1916, encoded by HDLBP or NPC1.
- ATP [cytosol] + cholesterol [Golgi apparatus] + H2O [cytosol] → ADP [cytosol] + cholesterol [cytosol] + Pi [cytosol]. HMR_8661, encoded by ABCA1.
- ATP [cytosol] + cholesterol [cytosol] + H2O [cytosol] → ADP [cytosol] + cholesterol [extracellular] + H+ [cytosol] + Pi [cytosol]. Cholesterol Efflux (ATP Depedent), encoded by ABCG5 or ABCG8 or ABCA1.
- cholesterol [cytosol] + PAPS [cytosol] + 0.021368 prot_O00204 [extracellular] → cholesterol-sulfate [cytosol] + PAP [cytosol]. (No1), encoded by SULT2B1.
- cholesterol-sulfate [cytosol] → cholesterol-sulfate [endoplasmic reticulum]. HMR 7949, no gene assigned.
- cholesterol-sulfate [endoplasmic reticulum] → cholesterol-sulfate [cytosol]. (reversible), no gene assigned.
- ATP [cytosol] + cholesterol [Golgi apparatus] + H2O [cytosol] → ADP [cytosol] + cholesterol [cytosol] + H+ [cytosol] + Pi [cytosol]. Cholesterol Efflux (ATP Depedent), Golgi Apparatus (EC 2.8.2.2), encoded by ABCA1.
- cholesterol [Golgi apparatus] → cholesterol [cytosol]. (reversible), encoded by HDLBP or NPC1.
- ATP [cytosol] + glycochenodeoxycholate [cytosol] + H2O [cytosol] → ADP [cytosol] + glycochenodeoxycholate [extracellular] + H+ [cytosol] + Pi [cytosol]. ATP-Binding Cassette (ABC) Tcdb:3.A.1.201.2, encoded by ABCB11.
- ATP [cytosol] + H2O [cytosol] + taurochenodeoxycholate [cytosol] → ADP [cytosol] + H+ [cytosol] + Pi [cytosol] + taurochenodeoxycholate [extracellular]. ATP-Binding Cassette (ABC) Tcdb:3.A.1.201.2, encoded by ABCB11.
- ATP [cytosol] + H2O [cytosol] + propanoyl-CoA [cytosol] → ADP [cytosol] + H+ [cytosol] + Pi [cytosol] + propanoyl-CoA [peroxisome]. ATP-Binding Cassette (ABC) Tcdb:3.A.1.203.3, encoded by ABCD1.
- 1.5 Na+ [extracellular] + Pi [extracellular] → 1.5 Na+ [cytosol] + Pi [cytosol]. Phosphate Transport In/Out via Na+ Symporter, encoded by SLC20A1 or SLC20A2.
- ATP [cytosol] + H2O [cytosol] + 13-Docosenoyl Coenzyme A [cytosol] → ADP [cytosol] + H+ [cytosol] + Pi [cytosol] + 13-Docosenoyl Coenzyme A [peroxisome]. Transport of 13-Docosenoylcoa into Peroxisomes, encoded by ABCD1 or ABCD2.
- ATP [cytosol] + docosanoyl-CoA [cytosol] + H2O [cytosol] → ADP [cytosol] + docosanoyl-CoA [peroxisome] + H+ [cytosol] + Pi [cytosol]. Transport of Behenoylcoa into Peroxisomes, encoded by ABCD1 or ABCD2.
- (15Z)-tetracosenoyl-CoA [cytosol] + ATP [cytosol] + H2O [cytosol] → (15Z)-tetracosenoyl-CoA [peroxisome] + ADP [cytosol] + H+ [cytosol] + Pi [cytosol]. Transport of Nervonylcoa into Peroxisomes, encoded by ABCD1 or ABCD2.
- ATP [cytosol] + H2O [cytosol] + Pristanoyl Coenzyme A [cytosol] → ADP [cytosol] + H+ [cytosol] + Pi [cytosol] + Pristanoyl Coenzyme A [peroxisome]. Transport of Pristanoylcoa from Cytosol to Peroxisomes., encoded by ABCD3.
- ATP [cytosol] + H2O [cytosol] + stearoyl-CoA [cytosol] → ADP [cytosol] + H+ [cytosol] + Pi [cytosol] + stearoyl-CoA [peroxisome]. Transport of Stearoyl Coenzyme A from Cytosol to Peroxisomes, encoded by ABCD1.
- (6Z,9Z,12Z,15Z)-octadecatetraenoyl-CoA [cytosol] + ATP [cytosol] + H2O [cytosol] → ADP [cytosol] + H+ [cytosol] + Pi [cytosol] + (6Z,9Z,12Z,15Z)-octadecatetraenoyl-CoA [peroxisome]. Transport of Stearidonylcoa into Peroxisomes., encoded by ABCD1.
- H+ [extracellular] + D-Alanyl-D-Alanine [extracellular] → H+ [cytosol] + D-Alanyl-D-Alanine [cytosol]. Transport of Alanylalanine by the Apical Pept1 Amino Acid Transporters, encoded by SLC15A1.
- ascorbate [extracellular] + ATP [cytosol] + H2O [cytosol] + 2 Na+ [extracellular] → ADP [cytosol] + ascorbate [cytosol] + H+ [cytosol] + 2 Na+ [cytosol] + Pi [cytosol]. Transport of L-Ascorbate by Svct1 Or Svct2 Transporter, encoded by SLC23A2 or SLC23A1.
- H+ [extracellular] + carnosine [extracellular] → carnosine [cytosol] + H+ [cytosol]. Transport of L-Carnosine by the Apical Pept1 Amino Acid Transporters, encoded by SLC15A1.
- Glycyl-Glycine [extracellular] → Glycyl-Glycine [cytosol]. Transport of Glycyl-Glycine by the Apical Pept1 Amino Acid Transporters, encoded by SLC15A1.
- H+ [extracellular] + Glycyl-Phenylalanine [extracellular] → H+ [cytosol] + Glycyl-Phenylalanine [cytosol]. Transport of Glycylphenylalanine by the Apical Pept1 Amino Acid Transporters, encoded by SLC15A1.
- H+ [extracellular] + Glycylproline [extracellular] → H+ [cytosol] + Glycylproline [cytosol]. Transport of Glycylproline by the Apical Pept1 Amino Acid Transporters, encoded by SLC15A1.
- H+ [extracellular] + Glycylsarcosine [extracellular] → H+ [cytosol] + Glycylsarcosine [cytosol]. Transport of Glycylsarcosine by the Apical Pept1 Amino Acid Transporters, encoded by SLC15A1.
- H+ [lysosome] + histidine [lysosome] → H+ [cytosol] + histidine [cytosol]. Transport of L-Histidine by Hpt3 Or Hpt4 Peptide Transporters, encoded by SLC15A3 or SLC15A4.
- H+ [extracellular] + Leucyl-Glycine [extracellular] → H+ [cytosol] + Leucyl-Glycine [cytosol]. Transport of Leucylglycine by the Apical Pept1 Amino Acid Transporters, encoded by SLC15A1.
- H+ [extracellular] + L-Prolinylglycine [extracellular] → H+ [cytosol] + L-Prolinylglycine [cytosol]. Transport of Prolylglycine by the Apical Pept1 Amino Acid Transporters, encoded by SLC15A1.
- H+ [extracellular] + taurine [extracellular] → H+ [cytosol] + taurine [cytosol]. Transport of Taurine by Pat1, encoded by SLC36A1.
- ATP [cytosol] + biotin [extracellular] + H2O [cytosol] + 2 Na+ [extracellular] → ADP [cytosol] + biotin [cytosol] + H+ [cytosol] + 2 Na+ [cytosol] + Pi [cytosol]. Biotin Transport via Sodium Symport, encoded by SLC5A6.
- ATP [cytosol] + H2O [cytosol] + 2 Na+ [extracellular] + pantothenate [extracellular] → ADP [cytosol] + H+ [cytosol] + 2 Na+ [cytosol] + pantothenate [cytosol] + Pi [cytosol]. Pantothenate Sodium Symporter Ii, encoded by SLC5A6.
- ubiquinone [cytosol] → ubiquinone [mitochondria]. Transport of Ubiquinone into Mitochondria, no gene assigned.
- ATP [cytosol] + H2O [cytosol] + PG-CL pool [cytosol] → ADP [cytosol] + H+ [cytosol] + Pi [cytosol] + PG-CL pool [extracellular]. Phosphatidylglycerol Transport by ABCa3, encoded by ABCA3.
- ATP [cytosol] + H2O [cytosol] + retinal [extracellular] → ADP [cytosol] + H+ [cytosol] + Pi [cytosol] + retinal [cytosol]. Vitamin Transport by ABCa4, encoded by ABCA4.
- Na+ [cytosol] + O-propanoylcarnitine [cytosol] → Na+ [extracellular] + O-propanoylcarnitine [extracellular]. Transport of O-Propanoylcarnitine, encoded by SLC22A5.
- (6Z,9Z)-octadecadienoylcarnitine [cytosol] + Na+ [cytosol] → Na+ [extracellular] + (6Z,9Z)-octadecadienoylcarnitine [extracellular]. Transport of 6Z,9Z-Octadecadienoylcarnitine, encoded by SLC22A5.
- Na+ [cytosol] + octadecenoylcarnitine(5) [cytosol] → Na+ [extracellular] + octadecenoylcarnitine(5) [extracellular]. Transport of L-Oleoylcarnitine, encoded by SLC22A5.
- Na+ [cytosol] + stearoylcarnitine [cytosol] → Na+ [extracellular] + stearoylcarnitine [extracellular]. Transport of O-Octadecanoyl-R-Carnitine, encoded by SLC22A5.
- L-palmitoylcarnitine [cytosol] + Na+ [cytosol] → Na+ [extracellular] + L-palmitoylcarnitine [extracellular]. Transport of L-Palmitoylcarnitine, encoded by SLC22A5.
- Na+ [cytosol] + palmitoleoyl-carnitine [cytosol] → Na+ [extracellular] + palmitoleoyl-carnitine [extracellular]. Transport of Palmitoleoyl-Carnitine, encoded by SLC22A5.
- SAM [cytosol] → SAM [extracellular]. Transport of S-Adenosyl-L-Methionine, Paracellular Transport (EC 3.1.1.4), no gene assigned.
- 3alpha,12alpha-dihydroxy-5beta-cholanate [cytosol] + ATP [cytosol] + H2O [cytosol] → ADP [cytosol] + H+ [cytosol] + Pi [cytosol] + 3alpha,12alpha-dihydroxy-5beta-cholanate [extracellular]. Transport of Deoxycholate, encoded by ABCB11 or ABCC3 or ABCC11.
- ATP [cytosol] + H2O [cytosol] + taurodeoxycholate [cytosol] → ADP [cytosol] + H+ [cytosol] + Pi [cytosol] + taurodeoxycholate [extracellular]. Transport of Taurodeoxycholate, encoded by ABCB11 or ABCC3 or ABCC11.
- P-Cresol [extracellular] → P-Cresol [cytosol]. P-Cresol Uptake into the Liver, no gene assigned.
- H+ [extracellular] + Glycylleucine [extracellular] → H+ [cytosol] + Glycylleucine [cytosol]. Transport of Glycylleucine by the Apical Pept1 Amino Acid Transporters, encoded by SLC15A1.
- 7Z,10Z-Hexadecadienoic Acid [mitochondria] + H+ [inner mitochondria] → H+ [mitochondria] + 7Z,10Z-Hexadecadienoic Acid [cytosol]. Transport of 7Z, 10Z-Hexadecadienoic Acid into Cytosol, encoded by UCP1.
- (Z,Z,Z)-7,10,13-Hexadecatrienoic Acid [mitochondria] + H+ [inner mitochondria] → H+ [mitochondria] + (Z,Z,Z)-7,10,13-Hexadecatrienoic Acid [cytosol]. Transport of 7, 10, 13-Hexadecatrienoic Acid into Cytosol, encoded by UCP1.
- Trans-Delta-2-Heptadecanoic Acid [mitochondria] + H+ [inner mitochondria] → H+ [mitochondria] + Trans-Delta-2-Heptadecanoic Acid [cytosol]. Transport of Trans-Delta-2-Heptadecanoic Acid, Mitochondrial, encoded by UCP1.
- 5,8,11,14,17-Eicosapentenoic Acid [mitochondria] + H+ [inner mitochondria] → H+ [mitochondria] + 5,8,11,14,17-Eicosapentenoic Acid [cytosol]. Transport of 5, 8, 11, 14, 17-Eicosapentenoic Acid, Mitochondrial, encoded by UCP1.
- 4-hydroxy-2-nonenal [cytosol] + ATP [cytosol] + H2O [cytosol] → ADP [cytosol] + H+ [cytosol] + Pi [cytosol] + 4-hydroxy-2-nonenal [extracellular]. Transport (ATP-Dependent) into Extracellular Space (EC 3.6.3.44), encoded by ABCC1.
- 5(S)-HEPE [cytosol] + ATP [cytosol] + H2O [cytosol] → ADP [cytosol] + H+ [cytosol] + Pi [cytosol] + 5(S)-HEPE [extracellular]. Transport (ATP-Dependent) into Extracellular Space, encoded by ABCC1 or ABCC4.
- 5,15-DiHETE [cytosol] + ATP [cytosol] + H2O [cytosol] → ADP [cytosol] + H+ [cytosol] + Pi [cytosol] + 5,15-DiHETE [extracellular]. Transport (ATP-Dependent) into Extracellular Space (EC 3.6.3.44), encoded by ABCC1 or ABCC4.
- 15-deoxy-prostaglandin J2 [cytosol] + ATP [cytosol] + H2O [cytosol] → ADP [cytosol] + H+ [cytosol] + Pi [cytosol] + 15-deoxy-prostaglandin J2 [extracellular]. Transport (ATP-Dependent) into Extracellular Space, encoded by ABCC1 or ABCC4.
- 11-dehydro-thromboxane B2 [cytosol] + ATP [cytosol] + H2O [cytosol] → ADP [cytosol] + H+ [cytosol] + Pi [cytosol] + 11-dehydro-thromboxane B2 [extracellular]. Transport (ATP-Dependent) into Extracellular Space (EC 3.6.3.44), encoded by ABCC1 or ABCC4.
- Na+ [extracellular] + hexadecenoylcarnitine(9) [extracellular] → hexadecenoylcarnitine(9) [cytosol] + Na+ [cytosol]. Uptake via Octn2 Transporter into Extracellular Space, encoded by SLC1A5 or SLC22A5.
- 16alpha-hydroxydehydroepiandrosterone [endoplasmic reticulum] + ATP [cytosol] + H2O [cytosol] → ADP [cytosol] + H+ [cytosol] + Pi [cytosol] + 16alpha-hydroxydehydroepiandrosterone [cytosol]. Transport of 16Alpha-Hydroxydehydroepiandrosterone, Endoplasmatic Reticulum, no gene assigned.
- ATP [cytosol] + H2O [cytosol] + 16alpha-hydroxydehydroepiandrosterone [cytosol] + 9.4162e-05 prot_P08183 [extracellular] → ADP [cytosol] + H+ [cytosol] + Pi [cytosol] + 16alpha-hydroxydehydroepiandrosterone [extracellular]. Transport of 16Alpha-Hydroxydehydroepiandrosterone, Extracellular (No1), encoded by ABCB1.
- ATP [cytosol] + H2O [cytosol] + Dopamine-4-O-Glucuronide [cytosol] → ADP [cytosol] + H+ [cytosol] + Pi [cytosol] + Dopamine-4-O-Glucuronide [extracellular]. Dopamine 4-O-Glucuronide Transport (EC 3.6.3.44), encoded by ABCC1.
- ATP [cytosol] + H2O [cytosol] + Dopamine-3-O-Glucuronide [cytosol] → ADP [cytosol] + H+ [cytosol] + Pi [cytosol] + Dopamine-3-O-Glucuronide [extracellular]. Dopamine 3-O-Glucuronide Transport (EC 3.6.3.44), encoded by ABCC1.
- 5-S-glutathionyl-L-dopa [cytosol] + ATP [cytosol] + H2O [cytosol] → ADP [cytosol] + H+ [cytosol] + Pi [cytosol] + 5-S-glutathionyl-L-dopa [extracellular]. Transport of 5-S-Glutathionyl-L-Dopa (EC 3.6.3.44), encoded by RALBP1 or ABCC1.
- 5-S-glutathionyl-dopamine [cytosol] + ATP [cytosol] + H2O [cytosol] → ADP [cytosol] + H+ [cytosol] + Pi [cytosol] + 5-S-glutathionyl-dopamine [extracellular]. Transport of 5-S-Glutathionyl-Dopamine (EC 3.6.3.44), encoded by RALBP1 or ABCC1.
- GA1 [extracellular] → GA1 [lysosome]. Ganglioside Ga1 (Asialo Gm1) Endocytosis, no gene assigned.
- Galactosyl Glucosyl Ceramide [extracellular] → Galactosyl Glucosyl Ceramide [Golgi apparatus]. Lactosylceramide Endocytosis, no gene assigned.
- Ganglioside Gm1 [extracellular] → Ganglioside Gm1 [lysosome]. Ganglioside Gm1 Endocytosis, no gene assigned.
- dihydroceramide pool [cytosol] → dihydroceramide pool [Golgi apparatus]. Dihydroceramide Transport, Golgi Apparatus, no gene assigned.
- dihydroceramide pool [cytosol] → dihydroceramide pool [endoplasmic reticulum]. Dihydroceramide Transport, Endoplasmatic Reticulum, no gene assigned.
- ADP [Golgi apparatus] + ATP [cytosol] → ADP [cytosol] + ATP [Golgi apparatus]. ADP/ATP Transporter, Golgi, no gene assigned.
- ATP [cytosol] + H2O [cytosol] + Cholic acid-24glucuronide, CA-24G [cytosol] → ADP [cytosol] + H+ [cytosol] + Pi [cytosol] + Cholic acid-24glucuronide, CA-24G [extracellular]. Glucuronidated bile acid excretion (CA-24G), encoded by ABCC2 or ABCC3 or ABCG2.
- ATP [cytosol] + H2O [cytosol] + Chenodeoxycholic acid-24glucuronide, CDCA-24G [cytosol] → ADP [cytosol] + H+ [cytosol] + Pi [cytosol] + Chenodeoxycholic acid-24glucuronide, CDCA-24G [extracellular]. Glucuronidated bile acid excretion (CDCA-24G), encoded by ABCC2 or ABCB11 or ABCC3 or ABCG2.
- ATP [cytosol] + H2O [cytosol] + Chenodeoxycholic acid-3glucuronide, CDCA-3G [cytosol] → ADP [cytosol] + H+ [cytosol] + Pi [cytosol] + Chenodeoxycholic acid-3glucuronide, CDCA-3G [extracellular]. Glucuronidated bile acid excretion (CDCA-3G), encoded by ABCC2 or ABCB11 or ABCC3 or ABCG2.
- ATP [cytosol] + H2O [cytosol] + Deoxycholic acid-24glucuronide, CDA-24G [cytosol] → ADP [cytosol] + H+ [cytosol] + Pi [cytosol] + Deoxycholic acid-24glucuronide, CDA-24G [extracellular]. Glucuronidated bile acid excretion (DCA-24g), encoded by ABCC2 or ABCB11 or ABCC3 or ABCG2.
- ATP [cytosol] + H2O [cytosol] + Deoxycholic acid-3glucuronide, CDA-3G [cytosol] → ADP [cytosol] + H+ [cytosol] + Pi [cytosol] + Deoxycholic acid-3glucuronide, CDA-3G [extracellular]. Glucuronidated bile acid excretion (DCA-3G), encoded by ABCC2 or ABCB11 or ABCC3 or ABCG2.
- ATP [cytosol] + H2O [cytosol] + Hyocholic acid-24glucuronide, HCA-24G [cytosol] → ADP [cytosol] + H+ [cytosol] + Pi [cytosol] + Hyocholic acid-24glucuronide, HCA-24G [extracellular]. Glucuronidated bile acid excretion (HCA-24G), encoded by ABCC2 or ABCB11 or ABCC3 or ABCG2.
- ATP [cytosol] + H2O [cytosol] + Hyocholic acid-6glucuronide, HCA-6G [cytosol] → ADP [cytosol] + H+ [cytosol] + Pi [cytosol] + Hyocholic acid-6glucuronide, HCA-6G [extracellular]. Glucuronidated bile acid excretion (HCA-6G), encoded by ABCC2 or ABCB11 or ABCC3 or ABCG2.
- ATP [cytosol] + H2O [cytosol] + Hyodeoxycholic acid-24glucuronide, HDCA-24G [cytosol] → ADP [cytosol] + H+ [cytosol] + Pi [cytosol] + Hyodeoxycholic acid-24glucuronide, HDCA-24G [extracellular]. Glucuronidated bile acid excretion (HDCA-24G), encoded by ABCC2 or ABCB11 or ABCC3 or ABCG2.
- ATP [cytosol] + H2O [cytosol] + Hyodeoxycholic acid-6glucuronide, HDCA-6G [cytosol] → ADP [cytosol] + H+ [cytosol] + Pi [cytosol] + Hyodeoxycholic acid-6glucuronide, HDCA-6G [extracellular]. Glucuronidated bile acid excretion (HDCA-6G), encoded by ABCC2 or ABCB11 or ABCC3 or ABCG2.
- ATP [cytosol] + H2O [cytosol] + Lithocholic acid-24glucuronide, CDCA-24G [cytosol] → ADP [cytosol] + H+ [cytosol] + Pi [cytosol] + Lithocholic acid-24glucuronide, CDCA-24G [extracellular]. Glucuronidated bile acid excretion (LCA-24G), encoded by ABCC2 or ABCB11 or ABCC3 or ABCG2.
- ATP [cytosol] + H2O [cytosol] + Lithocholic acid-3glucuronide, CDCA-3G [cytosol] → ADP [cytosol] + H+ [cytosol] + Pi [cytosol] + Lithocholic acid-3glucuronide, CDCA-3G [extracellular]. Glucuronidated bile acid excretion (LCA-3G), encoded by ABCC2 or ABCB11 or ABCC3 or ABCG2.
- H+ [inner mitochondria] → H+ [mitochondria]. Htmi, encoded by SLC25A14 or UCP1 or SLC25A27 or UCP3 or UCP2.
- fatty acid-LD-PE pool [cytosol] → fatty acid-LD-PE pool [extracellular]. FALDPEc2s, no gene assigned.
- O2 [cytosol] → O2 [mitochondria]. HMR_4898, no gene assigned.
- CO2 [cytosol] → CO2 [mitochondria]. HMR_4922, no gene assigned.
- O2 [cytosol] → O2 [peroxisome]. HMR_4900, no gene assigned.
- CoA [cytosol] → CoA [peroxisome]. HMR_4915, no gene assigned.
- NADP+ [peroxisome] → NADP+ [cytosol]. HMR_7777, no gene assigned.
- NADPH [cytosol] → NADPH [peroxisome]. HMR_7779, no gene assigned.
- H+ [cytosol] → H+ [nucleus]. HMR 1095, no gene assigned.
- O2 [cytosol] → O2 [endoplasmic reticulum]. HMR_4894, no gene assigned.
- NH3 [extracellular] → NH3 [cytosol]. (reversible), encoded by RHAG.
- H2O [extracellular] → H2O [cytosol]. (reversible), encoded by AQP6 or SLC5A1 or AQP8 or AQP10 or AQP5 or AQP7 or AQP3 or AQP2 or AQP4 or AQP1 or AQP7B.
- O2 [extracellular] → O2 [cytosol]. (reversible), no gene assigned.
- CO2 [extracellular] → CO2 [cytosol]. (reversible), no gene assigned.
- NH4+ [extracellular] → NH4+ [cytosol]. (reversible), encoded by RHAG.
- ATP [extracellular] → ATP [cytosol]. (reversible), no gene assigned.
- H2O [mitochondria] → H2O [cytosol]. (reversible), encoded by AQP8.
- CoA [mitochondria] → CoA [cytosol]. (reversible), encoded by SLC25A16.
- NH4+ [mitochondria] → NH4+ [cytosol]. (reversible), encoded by RHAG or RHBG or RHCG.
- ADP [mitochondria] + ATP [cytosol] → ADP [cytosol] + ATP [mitochondria]. (reversible), encoded by SLC25A5 or SLC25A4 or ENSG00000169100.
- SAH [mitochondria] + SAM [cytosol] → SAH [cytosol] + SAM [mitochondria]. (reversible), encoded by SLC25A26.
- SAM [nucleus] → SAM [cytosol]. (reversible), no gene assigned.
- SAH [nucleus] → SAH [cytosol]. (reversible), no gene assigned.
- GTP [nucleus] → GTP [cytosol]. (reversible), no gene assigned.
- AMP [lysosome] → AMP [cytosol]. (reversible), no gene assigned.
- CMP [lysosome] → CMP [cytosol]. (reversible), no gene assigned.
- CoA [lysosome] → CoA [cytosol]. (reversible), no gene assigned.
- H2O2 [lysosome] → H2O2 [cytosol]. (reversible), no gene assigned.
- GDP [Golgi apparatus] + H+ [Golgi apparatus] → GDP [cytosol] + H+ [cytosol]. (reversible), encoded by KPNA6 or XPO7 or XPO6.
- H+ [endoplasmic reticulum] + Pi [endoplasmic reticulum] → H+ [cytosol] + Pi [cytosol]. (reversible), encoded by SLC17A7 or SLC17A3.
- Na+ [endoplasmic reticulum] + Pi [endoplasmic reticulum] → Na+ [cytosol] + Pi [cytosol]. (reversible), no gene assigned.
- Na+ [cytosol] → Na+ [extracellular]. Sodium Transport (Uniport) (reversible), encoded by SLC5A1 or SLC5A5 or SLC5A3.
- Na+ [extracellular] + NH4+ [cytosol] → Na+ [cytosol] + NH4+ [extracellular]. Sodium/Ammonium Proton Antiporter (reversible), encoded by SLC9A3 or SLC9A1 or SLC9A2.
- H+ [cytosol] + NH4+ [extracellular] → H+ [extracellular] + NH4+ [cytosol]. Transport of Ammonium ion via Proton Antiport (reversible) (EC 2.7.4.6), encoded by RHAG or RHBG.
- Pi [cytosol] → Pi [endoplasmic reticulum]. Phosphate Transport, Endoplasmic Reticulum (reversible), encoded by SLC37A4.
- 1.5 Na+ [cytosol] + Pi [cytosol] → 1.5 Na+ [extracellular] + Pi [extracellular]. Phosphate Transport In/Out via Na+ Symporter (reversible), encoded by SLC20A1 or SLC20A2.
- ubiquinone [mitochondria] → ubiquinone [cytosol]. Transport of Ubiquinone into Mitochondria (reversible), no gene assigned.
- SAM [extracellular] → SAM [cytosol]. Transport of S-Adenosyl-L-Methionine, Paracellular Transport (reversible) (EC 3.1.1.4), no gene assigned.
- O2 [mitochondria] → O2 [cytosol]. (reversible), no gene assigned.
- CO2 [mitochondria] → CO2 [cytosol]. (reversible), no gene assigned.
- O2 [peroxisome] → O2 [cytosol]. (reversible), no gene assigned.
- CoA [peroxisome] → CoA [cytosol]. (reversible), no gene assigned.
- H+ [nucleus] → H+ [cytosol]. (reversible), no gene assigned.
- O2 [endoplasmic reticulum] → O2 [cytosol]. (reversible), no gene assigned.
- cholate → pmet_HMR_1665 in the peroxisome. (arm), encoded by SLC27A5 or SLC27A2.
- 0.00017815 prot_Q9Y2P5 [extracellular] + pmet_HMR_1665 [peroxisome] → cholate [cytosol]. (No1), encoded by SLC27A5.
- 0.00023148 prot_O14975 [extracellular] + pmet_HMR_1665 [peroxisome] → cholate [cytosol]. (No2), encoded by SLC27A2.
- cholate → pmet_HMR_1666 in the mitochondria. (arm), encoded by SLC27A5 or SLC27A2.
- 0.00017815 prot_Q9Y2P5 [extracellular] + pmet_HMR_1666 [mitochondria] → cholate [cytosol]. (No1), encoded by SLC27A5.
- 0.00023148 prot_O14975 [extracellular] + pmet_HMR_1666 [mitochondria] → cholate [cytosol]. (No2), encoded by SLC27A2.
- NADH [mitochondria] + NADP+ [mitochondria] + H+ [inner mitochondria] + 3.4e-06 prot_Q13423 [extracellular] → H+ [mitochondria] + NAD+ [mitochondria] + NADPH [mitochondria]. (No1), encoded by NNT.
- VLDL → pmet_HMR_0006 in the extracellular. (arm), encoded by MGLL or ABHD12 or SDC1 or HSPG2 or ABHD6 or LPL or GPIHBP1.
- 0.00024582 prot_Q99685 + pmet_HMR_0006 → 10385 TAG-VLDL pool + VLDL remnant in the extracellular. (No1), encoded by MGLL.
- H2O + TAG-VLDL pool + 5.7636e-07 prot_P06858 → 1,2-diacylglycerol-VLDL pool + fatty acid-VLDL pool in the extracellular. (No1), encoded by LPL.
- 1,2-diacylglycerol-VLDL pool + H2O + 5.7636e-07 prot_P06858 → 1-acylglycerol-VLDL pool + fatty acid-VLDL pool in the extracellular. (No1), encoded by LPL.
- 1-acylglycerol-VLDL pool [extracellular] → 1-acylglycerol-VLDL pool [cytosol]. HMR_0009, no gene assigned.
- VLDL remnant [extracellular] → VLDL remnant [lysosome]. HMR_5241, encoded by LDLR.
- 0.00024582 prot_Q8N2K0 + pmet_HMR_0006 → 10385 TAG-VLDL pool + VLDL remnant in the extracellular. (No2), encoded by ABHD12.
- 0.00024582 prot_P18827 + pmet_HMR_0006 → 10385 TAG-VLDL pool + VLDL remnant in the extracellular. (No3), encoded by SDC1.
- 0.00024582 prot_P98160 + pmet_HMR_0006 → 10385 TAG-VLDL pool + VLDL remnant in the extracellular. (No4), encoded by HSPG2.
- 0.00024582 prot_Q9BV23 + pmet_HMR_0006 → 10385 TAG-VLDL pool + VLDL remnant in the extracellular. (No5), encoded by ABHD6.
- 5.7636e-07 prot_P06858 + pmet_HMR_0006 → 10385 TAG-VLDL pool + VLDL remnant in the extracellular. (No6), encoded by LPL.
- 0.00024582 prot_Q8IV16 + pmet_HMR_0006 → 10385 TAG-VLDL pool + VLDL remnant in the extracellular. (No7), encoded by GPIHBP1.
- ATP [cytosol] + bile-PC pool [cytosol] + H2O [cytosol] + 9.4162e-05 prot_P21439 [extracellular] → ADP [cytosol] + bile-PC pool [extracellular] + Pi [cytosol]. (No1), encoded by ABCB4.
- ATP [cytosol] + H2O [cytosol] + K+ [extracellular] + Na+ [cytosol] → pmet_HMR_5295 [cytosol]. (arm), encoded by ATP1A2 or ATP1B3 or ATP1B4 or ATP1A3 or ATP1B2 or ATP1A4 or FXYD2 or ATP1B1 or ATP1A1.
- pmet_HMR_5295 [cytosol] + 9.2593e-05 prot_P50993 [extracellular] → ADP [cytosol] + K+ [cytosol] + Na+ [extracellular] + Pi [cytosol]. (No1), encoded by ATP1A2.
- pmet_HMR_5295 [cytosol] + 9.2593e-05 prot_P54709 [extracellular] → ADP [cytosol] + K+ [cytosol] + Na+ [extracellular] + Pi [cytosol]. (No2), encoded by ATP1B3.
- pmet_HMR_5295 [cytosol] + 9.2593e-05 prot_Q9UN42 [extracellular] → ADP [cytosol] + K+ [cytosol] + Na+ [extracellular] + Pi [cytosol]. (No3), encoded by ATP1B4.
- pmet_HMR_5295 [cytosol] + 9.2593e-05 prot_P13637 [extracellular] → ADP [cytosol] + K+ [cytosol] + Na+ [extracellular] + Pi [cytosol]. (No4), encoded by ATP1A3.
- pmet_HMR_5295 [cytosol] + 9.2593e-05 prot_P14415 [extracellular] → ADP [cytosol] + K+ [cytosol] + Na+ [extracellular] + Pi [cytosol]. (No5), encoded by ATP1B2.
- pmet_HMR_5295 [cytosol] + 9.2593e-05 prot_Q13733 [extracellular] → ADP [cytosol] + K+ [cytosol] + Na+ [extracellular] + Pi [cytosol]. (No6), encoded by ATP1A4.
- pmet_HMR_5295 [cytosol] + 9.2593e-05 prot_P54710 [extracellular] → ADP [cytosol] + K+ [cytosol] + Na+ [extracellular] + Pi [cytosol]. (No7), encoded by FXYD2.
- pmet_HMR_5295 [cytosol] + 9.2593e-05 prot_P05026 [extracellular] → ADP [cytosol] + K+ [cytosol] + Na+ [extracellular] + Pi [cytosol]. (No8), encoded by ATP1B1.
- pmet_HMR_5295 [cytosol] + 9.2593e-05 prot_P05023 [extracellular] → ADP [cytosol] + K+ [cytosol] + Na+ [extracellular] + Pi [cytosol]. (No9), encoded by ATP1A1.
- ATP [cytosol] + H2O [cytosol] + 2 K+ [extracellular] + 3 Na+ [cytosol] → pmet_HMR_5429 [cytosol]. (arm), encoded by ATP1A2 or ATP1B3 or ATP1B4 or ATP1A3 or ATP1B2 or ATP1A4 or FXYD2 or ATP1B1 or ATP1A1.
- 0.00018519 prot_P50993 [extracellular] + pmet_HMR_5429 [cytosol] → ADP [cytosol] + 2 K+ [cytosol] + 3 Na+ [extracellular] + Pi [cytosol]. (No1), encoded by ATP1A2.
- 0.00018519 prot_P54709 [extracellular] + pmet_HMR_5429 [cytosol] → ADP [cytosol] + 2 K+ [cytosol] + 3 Na+ [extracellular] + Pi [cytosol]. (No2), encoded by ATP1B3.
- 0.00018519 prot_Q9UN42 [extracellular] + pmet_HMR_5429 [cytosol] → ADP [cytosol] + 2 K+ [cytosol] + 3 Na+ [extracellular] + Pi [cytosol]. (No3), encoded by ATP1B4.
- 0.00018519 prot_P13637 [extracellular] + pmet_HMR_5429 [cytosol] → ADP [cytosol] + 2 K+ [cytosol] + 3 Na+ [extracellular] + Pi [cytosol]. (No4), encoded by ATP1A3.
- 0.00018519 prot_P14415 [extracellular] + pmet_HMR_5429 [cytosol] → ADP [cytosol] + 2 K+ [cytosol] + 3 Na+ [extracellular] + Pi [cytosol]. (No5), encoded by ATP1B2.
- 0.00018519 prot_Q13733 [extracellular] + pmet_HMR_5429 [cytosol] → ADP [cytosol] + 2 K+ [cytosol] + 3 Na+ [extracellular] + Pi [cytosol]. (No6), encoded by ATP1A4.
- 0.00018519 prot_P54710 [extracellular] + pmet_HMR_5429 [cytosol] → ADP [cytosol] + 2 K+ [cytosol] + 3 Na+ [extracellular] + Pi [cytosol]. (No7), encoded by FXYD2.
- 0.00018519 prot_P05026 [extracellular] + pmet_HMR_5429 [cytosol] → ADP [cytosol] + 2 K+ [cytosol] + 3 Na+ [extracellular] + Pi [cytosol]. (No8), encoded by ATP1B1.
- 0.00018519 prot_P05023 [extracellular] + pmet_HMR_5429 [cytosol] → ADP [cytosol] + 2 K+ [cytosol] + 3 Na+ [extracellular] + Pi [cytosol]. (No9), encoded by ATP1A1.
- FAD → pmet_HMR_6512 in the cytosol. (arm), encoded by MTREX or PHPT1 or MTMR1 or PLPP1 or TRNT1 or MTMR2 or SGPP1 or MTMR6 or PLPP2 or PLPP3 or SGPP2.
- pmet_HMR_6512 [cytosol] + 1.2513e-05 prot_P42285 [extracellular] → FAD [extracellular]. (No1), encoded by MTREX.